One subsystem of iTH366_modified_tewari (Nexia23/Plasmodium_abs_FBA), a genome-scale metabolic model of an organism or community that the file does not name: 130 reactions and 30 genes.

1. glycerol-3-phosphate dehydrogenase (NAD+), EC 1.1.1.8, 1.1.1.94
   Dihydroxyacetone-phosphate + H + Nicotinamide-adenine-dinucleotide-reduced -> Glycerol-3-phosphate + Nicotinamide-adenine-dinucleotide  (cyto)
   Genes: PFL0780w

2. glycerol-3-phosphate dehydrogenase (NAD+)
   Dihydroxyacetone-phosphate + H + Nicotinamide-adenine-dinucleotide-reduced -> Glycerol-3-phosphate + Nicotinamide-adenine-dinucleotide  (apico)
   Genes: PF11_0157

3. glycerol-3-phosphate O-acyltransferase
   Dodecanoyl-ACP-n-C120ACP + Glycerol-3-phosphate -> 1-dodecanoyl-sn-glycerol-3-phosphate + acyl-carrier-protein  (apico)
   Genes: (PF13_0100) or (PFL0620c)

4. 1-acylglycerol-3-phosphate O-acyltransferase
   1-dodecanoyl-sn-glycerol-3-phosphate + Dodecanoyl-ACP-n-C120ACP -> acyl-carrier-protein + 1-2-didodecanoyl-sn-glycerol-3-phosphate  (apico)
   Genes: PF14_0421

5. glycerol-3-phosphate O-acyltransferase
   Glycerol-3-phosphate + Myristoyl-ACP-n-C140ACP -> 1-tetradecanoyl-sn-glycerol-3-phosphate + acyl-carrier-protein  (apico)
   Genes: (PF13_0100) or (PFL0620c)

6. 1-acylglycerol-3-phosphate O-acyltransferase
   1-tetradecanoyl-sn-glycerol-3-phosphate + Myristoyl-ACP-n-C140ACP -> acyl-carrier-protein + 1-2-ditetradecanoyl-sn-glycerol-3-phosphate  (apico)
   Genes: PF14_0421

7. glycerol-3-phosphate O-acyltransferase
   Glycerol-3-phosphate + cis-tetradec-7-enoyl-acyl-carrier-protein-n-C141 -> 1-tetradec-7-enoyl-sn-glycerol-3-phosphate + acyl-carrier-protein  (apico)
   Genes: (PF13_0100) or (PFL0620c)

8. 1-acylglycerol-3-phosphate O-acyltransferase
   1-tetradec-7-enoyl-sn-glycerol-3-phosphate + cis-tetradec-7-enoyl-acyl-carrier-protein-n-C141 -> acyl-carrier-protein + 1-2-ditetradec-7-enoyl-sn-glycerol-3-phosphate  (apico)
   Genes: PF14_0421

9. glycerol-3-phosphate O-acyltransferase
   Glycerol-3-phosphate + Palmitoyl-ACP-n-C160ACP -> 1-hexadecanoyl-sn-glycerol-3-phosphate + acyl-carrier-protein  (apico)
   Genes: (PF13_0100) or (PFL0620c)

10. 1-acylglycerol-3-phosphate O-acyltransferase
   1-hexadecanoyl-sn-glycerol-3-phosphate + Palmitoyl-ACP-n-C160ACP -> acyl-carrier-protein + 1-2-dihexadecanoyl-sn-glycerol-3-phosphate  (apico)
   Genes: PF14_0421

11. glycerol-3-phosphate O-acyltransferase
   Glycerol-3-phosphate + cis-hexadec-9-enoyl-acyl-carrier-protein-n-C161 -> 1-hexadec-9-enoyl-sn-glycerol-3-phosphate + acyl-carrier-protein  (apico)
   Genes: (PF13_0100) or (PFL0620c)

12. 1-acylglycerol-3-phosphate O-acyltransferase
   1-hexadec-9-enoyl-sn-glycerol-3-phosphate + cis-hexadec-9-enoyl-acyl-carrier-protein-n-C161 -> acyl-carrier-protein + 1-2-dihexadec-9-enoyl-sn-glycerol-3-phosphate  (apico)
   Genes: PF14_0421

13. glycerol-3-phosphate O-acyltransferase
   Glycerol-3-phosphate + Octadecanoyl-ACP-n-C180ACP -> 1-octadecanoyl-sn-glycerol-3-phosphate + acyl-carrier-protein  (apico)
   Genes: (PF13_0100) or (PFL0620c)

14. 1-acylglycerol-3-phosphate O-acyltransferase
   1-octadecanoyl-sn-glycerol-3-phosphate + Octadecanoyl-ACP-n-C180ACP -> acyl-carrier-protein + 1-2-dioctadecanoyl-sn-glycerol-3-phosphate  (apico)
   Genes: PF14_0421

15. glycerol-3-phosphate O-acyltransferase
   Glycerol-3-phosphate + cis-octadec-11-enoyl-acyl-carrier-protein-n-C181 -> 1-octadec-11-enoyl-sn-glycerol-3-phosphate + acyl-carrier-protein  (apico)
   Genes: (PF13_0100) or (PFL0620c)

16. 1-acylglycerol-3-phosphate O-acyltransferase
   1-octadec-11-enoyl-sn-glycerol-3-phosphate + cis-octadec-11-enoyl-acyl-carrier-protein-n-C181 -> acyl-carrier-protein + 1-2-dioctadec-11-enoyl-sn-glycerol-3-phosphate  (apico)
   Genes: PF14_0421

17. Long-chain-fatty-acid-CoA ligase
   ATP + Coenzyme-A + Decanoate-n-C100 -> AMP + Decanoyl-CoA-n-C100CoA + Diphosphate  (apico)
   Genes: (MAL13P1_485) or (PF07_0129) or (PF14_0751) or (PF14_0761) or (PFB0685c) or (PFB0695c) or (PFC0050c) or (PFD0085c) or (PFE1250w) or (PFF0945c) or (PFL1880w) or (PFL2570w)

18. Long-chain-fatty-acid-CoA ligase
   ATP + Coenzyme-A + Dodecanoate-n-C120 -> AMP + Dodecanoyl-CoA-n-C120CoA + Diphosphate  (apico)
   Genes: (MAL13P1_485) or (PF07_0129) or (PF14_0751) or (PF14_0761) or (PFB0685c) or (PFB0695c) or (PFC0050c) or (PFD0085c) or (PFE1250w) or (PFF0945c) or (PFL1880w) or (PFL2570w)

19. Long-chain-fatty-acid-CoA ligase
   ATP + Coenzyme-A + tetradecanoate-n-C140 -> AMP + Diphosphate + Tetradecanoyl-CoA-n-C140CoA  (apico)
   Genes: (MAL13P1_485) or (PF07_0129) or (PF14_0751) or (PF14_0761) or (PFB0685c) or (PFB0695c) or (PFC0050c) or (PFD0085c) or (PFE1250w) or (PFF0945c) or (PFL1880w) or (PFL2570w)

20. Long-chain-fatty-acid-CoA ligase
   ATP + Coenzyme-A + tetradecenoate-n-C141 -> AMP + Diphosphate + Tetradecenoyl-CoA-n-C141CoA  (apico)
   Genes: (MAL13P1_485) or (PF07_0129) or (PF14_0751) or (PF14_0761) or (PFB0685c) or (PFB0695c) or (PFC0050c) or (PFD0085c) or (PFE1250w) or (PFF0945c) or (PFL1880w) or (PFL2570w)

21. Long-chain-fatty-acid-CoA ligase
   ATP + Coenzyme-A + Hexadecanoate-n-C160 -> AMP + Palmitoyl-CoA-n-C160CoA + Diphosphate  (apico)
   Genes: (MAL13P1_485) or (PF07_0129) or (PF14_0751) or (PF14_0761) or (PFB0685c) or (PFB0695c) or (PFC0050c) or (PFD0085c) or (PFE1250w) or (PFF0945c) or (PFL1880w) or (PFL2570w)

22. Long-chain-fatty-acid-CoA ligase
   ATP + Coenzyme-A + Hexadecenoate-n-C161 -> AMP + Hexadecenoyl-CoA-n-C161CoA + Diphosphate  (apico)
   Genes: (MAL13P1_485) or (PF07_0129) or (PF14_0751) or (PF14_0761) or (PFB0685c) or (PFB0695c) or (PFC0050c) or (PFD0085c) or (PFE1250w) or (PFF0945c) or (PFL1880w) or (PFL2570w)

23. Long-chain-fatty-acid-CoA ligase
   ATP + Coenzyme-A + octadecanoate-n-C180 -> AMP + Diphosphate + Stearoyl-CoA-n-C180CoA  (apico)
   Genes: (MAL13P1_485) or (PF07_0129) or (PF14_0751) or (PF14_0761) or (PFB0685c) or (PFB0695c) or (PFC0050c) or (PFD0085c) or (PFE1250w) or (PFF0945c) or (PFL1880w) or (PFL2570w)

24. Long-chain-fatty-acid-CoA ligase
   ATP + Coenzyme-A + octadecenoate-n-C181 -> AMP + Octadecenoyl-CoA-n-C181CoA + Diphosphate  (apico)
   Genes: (MAL13P1_485) or (PF07_0129) or (PF14_0751) or (PF14_0761) or (PFB0685c) or (PFB0695c) or (PFC0050c) or (PFD0085c) or (PFE1250w) or (PFF0945c) or (PFL1880w) or (PFL2570w)

25. Long-chain-fatty-acid-CoA ligase
   ATP + Coenzyme-A + Hexanoate-n-C60 -> AMP + Hexanoyl-CoA-n-C60CoA + Diphosphate  (apico)
   Genes: (MAL13P1_485) or (PF07_0129) or (PF14_0751) or (PF14_0761) or (PFB0685c) or (PFB0695c) or (PFC0050c) or (PFD0085c) or (PFE1250w) or (PFF0945c) or (PFL1880w) or (PFL2570w)

26. Long-chain-fatty-acid-CoA ligase
   ATP + Coenzyme-A + octanoate-n-C80 -> AMP + Octanoyl-CoA-n-C80CoA + Diphosphate  (apico)
   Genes: (MAL13P1_485) or (PF07_0129) or (PF14_0751) or (PF14_0761) or (PFB0685c) or (PFB0695c) or (PFC0050c) or (PFD0085c) or (PFE1250w) or (PFF0945c) or (PFL1880w) or (PFL2570w)

27. lysophospholipase, EC 3.1.1.5
   2-dodecanoyl-sn-glycerol-3-phosphate + H2O -> Dodecanoate-n-C120 + Glycerol-3-phosphate + 2 H  (cyto)
   Genes: (PF07_0005) or (PF07_0040) or (PF10_0379) or (PF14_0017) or (PF14_0737) or (PF14_0738)

28. lysophospholipase, EC 3.1.1.5
   2-tetradecanoyl-sn-glycerol-3-phosphate + H2O -> Glycerol-3-phosphate + 2 H + tetradecanoate-n-C140  (cyto)
   Genes: (PF07_0005) or (PF07_0040) or (PF10_0379) or (PF14_0017) or (PF14_0737) or (PF14_0738)

29. lysophospholipase, EC 3.1.1.5
   2-tetradec-7-enoyl-sn-glycerol-3-phosphate + H2O -> Glycerol-3-phosphate + 2 H + tetradecenoate-n-C141  (cyto)
   Genes: (PF07_0005) or (PF07_0040) or (PF10_0379) or (PF14_0017) or (PF14_0737) or (PF14_0738)

30. lysophospholipase, EC 3.1.1.5
   2-hexadecanoyl-sn-glycerol-3-phosphate + H2O -> Glycerol-3-phosphate + 2 H + Hexadecanoate-n-C160  (cyto)
   Genes: (PF07_0005) or (PF07_0040) or (PF10_0379) or (PF14_0017) or (PF14_0737) or (PF14_0738)

31. lysophospholipase
   2-hexadec-9-enoyl-sn-glycerol-3-phosphate + H2O -> Glycerol-3-phosphate + 2 H + Hexadecenoate-n-C161  (cyto)
   Genes: (PF07_0005) or (PF07_0040) or (PF10_0379) or (PF14_0017) or (PF14_0737) or (PF14_0738)

32. lysophospholipase, EC 3.1.1.5
   2-octadecanoyl-sn-glycerol-3-phosphate + H2O -> Glycerol-3-phosphate + 2 H + octadecanoate-n-C180  (cyto)
   Genes: (PF07_0005) or (PF07_0040) or (PF10_0379) or (PF14_0017) or (PF14_0737) or (PF14_0738)

33. lysophospholipase
   2-octadec-11-enoyl-sn-glycerol-3-phosphate + H2O -> Glycerol-3-phosphate + 2 H + octadecenoate-n-C181  (cyto)
   Genes: (PF07_0005) or (PF07_0040) or (PF10_0379) or (PF14_0017) or (PF14_0737) or (PF14_0738)

34. lysophospholipase
   2-Acyl-sn-glycero-3-phosphoethanolamine-n-C120 + H2O -> Dodecanoate-n-C120 + sn-Glycero-3-phosphoethanolamine + H  (cyto)
   Genes: (PF07_0005) or (PF07_0040) or (PF10_0379) or (PF14_0017) or (PF14_0737) or (PF14_0738)

35. lysophospholipase
   2-Acyl-sn-glycero-3-phosphoethanolamine-n-C140 + H2O -> sn-Glycero-3-phosphoethanolamine + H + tetradecanoate-n-C140  (cyto)
   Genes: (PF07_0005) or (PF07_0040) or (PF10_0379) or (PF14_0017) or (PF14_0737) or (PF14_0738)

36. lysophospholipase
   2-Acyl-sn-glycero-3-phosphoethanolamine-n-C141 + H2O -> sn-Glycero-3-phosphoethanolamine + H + tetradecenoate-n-C141  (cyto)
   Genes: (PF07_0005) or (PF07_0040) or (PF10_0379) or (PF14_0017) or (PF14_0737) or (PF14_0738)

37. lysophospholipase, EC 3.1.1.5
   2-Acyl-sn-glycero-3-phosphoethanolamine-n-C160 + H2O -> sn-Glycero-3-phosphoethanolamine + H + Hexadecanoate-n-C160  (cyto)
   Genes: (PF07_0005) or (PF07_0040) or (PF10_0379) or (PF14_0017) or (PF14_0737) or (PF14_0738)

38. lysophospholipase
   2-Acyl-sn-glycero-3-phosphoethanolamine-n-C161 + H2O -> sn-Glycero-3-phosphoethanolamine + H + Hexadecenoate-n-C161  (cyto)
   Genes: (PF07_0005) or (PF07_0040) or (PF10_0379) or (PF14_0017) or (PF14_0737) or (PF14_0738)

39. lysophospholipase, EC 3.1.1.5
   2-Acyl-sn-glycero-3-phosphoethanolamine-n-C180 + H2O -> sn-Glycero-3-phosphoethanolamine + H + octadecanoate-n-C180  (cyto)
   Genes: (PF07_0005) or (PF07_0040) or (PF10_0379) or (PF14_0017) or (PF14_0737) or (PF14_0738)

40. lysophospholipase
   2-Acyl-sn-glycero-3-phosphoethanolamine-n-C181 + H2O -> sn-Glycero-3-phosphoethanolamine + H + octadecenoate-n-C181  (cyto)
   Genes: (PF07_0005) or (PF07_0040) or (PF10_0379) or (PF14_0017) or (PF14_0737) or (PF14_0738)

41. lysophospholipase
   2-Acyl-sn-glycero-3-phosphoglycerol-n-C120 + H2O -> Dodecanoate-n-C120 + Glycerophosphoglycerol + H  (cyto)
   Genes: (PF07_0005) or (PF07_0040) or (PF10_0379) or (PF14_0017) or (PF14_0737) or (PF14_0738)

42. lysophospholipase
   2-Acyl-sn-glycero-3-phosphoglycerol-n-C140 + H2O -> Glycerophosphoglycerol + H + tetradecanoate-n-C140  (cyto)
   Genes: (PF07_0005) or (PF07_0040) or (PF10_0379) or (PF14_0017) or (PF14_0737) or (PF14_0738)

43. lysophospholipase
   2-Acyl-sn-glycero-3-phosphoglycerol-n-C141 + H2O -> Glycerophosphoglycerol + H + tetradecenoate-n-C141  (cyto)
   Genes: (PF07_0005) or (PF07_0040) or (PF10_0379) or (PF14_0017) or (PF14_0737) or (PF14_0738)

44. lysophospholipase
   2-Acyl-sn-glycero-3-phosphoglycerol-n-C160 + H2O -> Glycerophosphoglycerol + H + Hexadecanoate-n-C160  (cyto)
   Genes: (PF07_0005) or (PF07_0040) or (PF10_0379) or (PF14_0017) or (PF14_0737) or (PF14_0738)

45. lysophospholipase
   2-Acyl-sn-glycero-3-phosphoglycerol-n-C161 + H2O -> Glycerophosphoglycerol + H + Hexadecenoate-n-C161  (cyto)
   Genes: (PF07_0005) or (PF07_0040) or (PF10_0379) or (PF14_0017) or (PF14_0737) or (PF14_0738)

46. lysophospholipase
   2-Acyl-sn-glycero-3-phosphoglycerol-n-C180 + H2O -> Glycerophosphoglycerol + H + octadecanoate-n-C180  (cyto)
   Genes: (PF07_0005) or (PF07_0040) or (PF10_0379) or (PF14_0017) or (PF14_0737) or (PF14_0738)

47. lysophospholipase
   2-Acyl-sn-glycero-3-phosphoglycerol-n-C181 + H2O -> Glycerophosphoglycerol + H + octadecenoate-n-C181  (cyto)
   Genes: (PF07_0005) or (PF07_0040) or (PF10_0379) or (PF14_0017) or (PF14_0737) or (PF14_0738)

48. phospholipase C
   H2O + phosphatidylinositol -> diacylglycerol + H + 1D-myo-Inositol-1-phosphate  (cyto)
   Genes: PF10_0132

49. phospholipase A2
   H2O + phosphatidylethanolamine-didodecanoyl-n-C120 -> 1-Acyl-sn-glycero-3-phosphoethanolamine-n-C120 + Dodecanoate-n-C120 + H  (cyto)
   Genes: PFB0410c

50. lysophospholipase
   1-Acyl-sn-glycero-3-phosphoethanolamine-n-C120 + H2O -> Dodecanoate-n-C120 + sn-Glycero-3-phosphoethanolamine + H  (cyto)
   Genes: (PF07_0005) or (PF07_0040) or (PF10_0379) or (PF14_0017) or (PF14_0737) or (PF14_0738)

51. phospholipase A2
   H2O + phosphatidylethanolamine-ditetradecanoyl-n-C140 -> 1-Acyl-sn-glycero-3-phosphoethanolamine-n-C140 + H + tetradecanoate-n-C140  (cyto)
   Genes: PFB0410c

52. lysophospholipase
   1-Acyl-sn-glycero-3-phosphoethanolamine-n-C140 + H2O -> sn-Glycero-3-phosphoethanolamine + H + tetradecanoate-n-C140  (cyto)
   Genes: (PF07_0005) or (PF07_0040) or (PF10_0379) or (PF14_0017) or (PF14_0737) or (PF14_0738)

53. phospholipase A2
   H2O + phosphatidylethanolamine-ditetradec-7-enoyl-n-C141 -> 1-Acyl-sn-glycero-3-phosphoethanolamine-n-C141 + H + tetradecenoate-n-C141  (cyto)
   Genes: PFB0410c

54. lysophospholipase
   1-Acyl-sn-glycero-3-phosphoethanolamine-n-C141 + H2O -> sn-Glycero-3-phosphoethanolamine + H + tetradecenoate-n-C141  (cyto)
   Genes: (PF07_0005) or (PF07_0040) or (PF10_0379) or (PF14_0017) or (PF14_0737) or (PF14_0738)

55. phospholipase A2
   H2O + phosphatidylethanolamine-dihexadecanoyl-n-C160 -> 1-Acyl-sn-glycero-3-phosphoethanolamine-n-C160 + H + Hexadecanoate-n-C160  (cyto)
   Genes: PFB0410c

56. lysophospholipase
   1-Acyl-sn-glycero-3-phosphoethanolamine-n-C160 + H2O -> sn-Glycero-3-phosphoethanolamine + H + Hexadecanoate-n-C160  (cyto)
   Genes: (PF07_0005) or (PF07_0040) or (PF10_0379) or (PF14_0017) or (PF14_0737) or (PF14_0738)

57. phospholipase A2
   H2O + phosphatidylethanolamine-dihexadec-9enoyl-n-C161 -> 1-Acyl-sn-glycero-3-phosphoethanolamine-n-C161 + H + Hexadecenoate-n-C161  (cyto)
   Genes: PFB0410c

58. lysophospholipase
   1-Acyl-sn-glycero-3-phosphoethanolamine-n-C161 + H2O -> sn-Glycero-3-phosphoethanolamine + H + Hexadecenoate-n-C161  (cyto)
   Genes: (PF07_0005) or (PF07_0040) or (PF10_0379) or (PF14_0017) or (PF14_0737) or (PF14_0738)

59. phospholipase A2
   H2O + phosphatidylethanolamine-dioctadecanoyl-n-C180 -> 1-Acyl-sn-glycero-3-phosphoethanolamine-n-C180 + H + octadecanoate-n-C180  (cyto)
   Genes: PFB0410c

60. lysophospholipase
   1-Acyl-sn-glycero-3-phosphoethanolamine-n-C180 + H2O -> sn-Glycero-3-phosphoethanolamine + H + octadecanoate-n-C180  (cyto)
   Genes: (PF07_0005) or (PF07_0040) or (PF10_0379) or (PF14_0017) or (PF14_0737) or (PF14_0738)

61. phospholipase A2
   H2O + phosphatidylethanolamine-dioctadec-11-enoyl-n-C181 -> 1-Acyl-sn-glycero-3-phosphoethanolamine-n-C181 + H + octadecenoate-n-C181  (cyto)
   Genes: PFB0410c

62. lysophospholipase
   1-Acyl-sn-glycero-3-phosphoethanolamine-n-C181 + H2O -> sn-Glycero-3-phosphoethanolamine + H + octadecenoate-n-C181  (cyto)
   Genes: (PF07_0005) or (PF07_0040) or (PF10_0379) or (PF14_0017) or (PF14_0737) or (PF14_0738)

63. phospholipase A2
   H2O + Phosphatidylglycerol-didodecanoyl-n-C120 -> 1-Acyl-sn-glycero-3-phosphoglycerol-n-C120 + Dodecanoate-n-C120 + H  (cyto)
   Genes: PFB0410c

64. lysophospholipase
   1-Acyl-sn-glycero-3-phosphoglycerol-n-C120 + H2O -> Dodecanoate-n-C120 + Glycerophosphoglycerol + H  (cyto)
   Genes: (PF07_0005) or (PF07_0040) or (PF10_0379) or (PF14_0017) or (PF14_0737) or (PF14_0738)

65. phospholipase A2
   H2O + Phosphatidylglycerol-ditetradecanoyl-n-C140 -> 1-Acyl-sn-glycero-3-phosphoglycerol-n-C140 + H + tetradecanoate-n-C140  (cyto)
   Genes: PFB0410c

66. lysophospholipase
   1-Acyl-sn-glycero-3-phosphoglycerol-n-C140 + H2O -> Glycerophosphoglycerol + H + tetradecanoate-n-C140  (cyto)
   Genes: (PF07_0005) or (PF07_0040) or (PF10_0379) or (PF14_0017) or (PF14_0737) or (PF14_0738)

67. phospholipase A2
   H2O + Phosphatidylglycerol-ditetradec-7-enoyl-n-C141 -> 1-Acyl-sn-glycero-3-phosphoglycerol-n-C141 + H + tetradecenoate-n-C141  (cyto)
   Genes: PFB0410c

68. lysophospholipase
   1-Acyl-sn-glycero-3-phosphoglycerol-n-C141 + H2O -> Glycerophosphoglycerol + H + tetradecenoate-n-C141  (cyto)
   Genes: (PF07_0005) or (PF07_0040) or (PF10_0379) or (PF14_0017) or (PF14_0737) or (PF14_0738)

69. phospholipase A2
   H2O + Phosphatidylglycerol-dihexadecanoyl-n-C160 -> 1-Acyl-sn-glycero-3-phosphoglycerol-n-C160 + H + Hexadecanoate-n-C160  (cyto)
   Genes: PFB0410c

70. lysophospholipase
   1-Acyl-sn-glycero-3-phosphoglycerol-n-C160 + H2O -> Glycerophosphoglycerol + H + Hexadecanoate-n-C160  (cyto)
   Genes: (PF07_0005) or (PF07_0040) or (PF10_0379) or (PF14_0017) or (PF14_0737) or (PF14_0738)

71. phospholipase A2
   H2O + Phosphatidylglycerol-dihexadec-9-enoyl-n-C161 -> 1-Acyl-sn-glycero-3-phosphoglycerol-n-C161 + H + Hexadecenoate-n-C161  (cyto)
   Genes: PFB0410c

72. lysophospholipase
   1-Acyl-sn-glycero-3-phosphoglycerol-n-C161 + H2O -> Glycerophosphoglycerol + H + Hexadecenoate-n-C161  (cyto)
   Genes: (PF07_0005) or (PF07_0040) or (PF10_0379) or (PF14_0017) or (PF14_0737) or (PF14_0738)

73. phospholipase A2
   H2O + Phosphatidylglycerol-dioctadecanoyl-n-C180 -> 1-Acyl-sn-glycero-3-phosphoglycerol-n-C180 + H + octadecanoate-n-C180  (cyto)
   Genes: PFB0410c

74. lysophospholipase
   1-Acyl-sn-glycero-3-phosphoglycerol-n-C180 + H2O -> Glycerophosphoglycerol + H + octadecanoate-n-C180  (cyto)
   Genes: (PF07_0005) or (PF07_0040) or (PF10_0379) or (PF14_0017) or (PF14_0737) or (PF14_0738)

75. phospholipase A2
   H2O + Phosphatidylglycerol-dioctadec-11-enoyl-n-C181 -> 1-Acyl-sn-glycero-3-phosphoglycerol-n-C181 + H + octadecenoate-n-C181  (cyto)
   Genes: PFB0410c

76. lysophospholipase
   1-Acyl-sn-glycero-3-phosphoglycerol-n-C181 + H2O -> Glycerophosphoglycerol + H + octadecenoate-n-C181  (cyto)
   Genes: (PF07_0005) or (PF07_0040) or (PF10_0379) or (PF14_0017) or (PF14_0737) or (PF14_0738)

77. stearoyl-CoA 9-desaturase, EC 1.14.19.1
   H + Nicotinamide-adenine-dinucleotide-phosphate-reduced + O2 + Tetradecanoyl-CoA-n-C140CoA -> 2 H2O + Nicotinamide-adenine-dinucleotide-phosphate + Tetradecenoyl-CoA-n-C141CoA  (cyto)
   Genes: PFE0555w

78. stearoyl-CoA 9-desaturase, EC 1.14.19.1
   H + Nicotinamide-adenine-dinucleotide-phosphate-reduced + O2 + Palmitoyl-CoA-n-C160CoA -> 2 H2O + Hexadecenoyl-CoA-n-C161CoA + Nicotinamide-adenine-dinucleotide-phosphate  (cyto)
   Genes: PFE0555w

79. stearoyl-CoA 9-desaturase, EC 1.14.19.1
   H + Nicotinamide-adenine-dinucleotide-phosphate-reduced + O2 + Stearoyl-CoA-n-C180CoA -> 2 H2O + Nicotinamide-adenine-dinucleotide-phosphate + Octadecenoyl-CoA-n-C181CoA  (cyto)
   Genes: PFE0555w

80. stearoyl-CoA 9-desaturase
   H + Nicotinamide-adenine-dinucleotide-phosphate-reduced + O2 + Octadecenoyl-CoA-n-C181CoA -> 2 H2O + Nicotinamide-adenine-dinucleotide-phosphate + Octadecynoyl-CoA-n-C182CoA  (cyto)
   Genes: PFE0555w

81. phosphatidylcholine-sterol O-acyltransferase
   Cholesterol + Phosphatidylcholine -> lysophosphatidylcholine + cholesterol-ester  (cyto)
   Genes: PFF1420w

82. lysophospholipase
   2-Acyl-sn-glycero-3-phosphoethanolamine-n-C120 + Phosphatidylglycerol-didodecanoyl-n-C120 -> acyl-phosphatidylglycerol-n-C120 + sn-Glycero-3-phosphoethanolamine  (cyto)
   Genes: (PF07_0005) or (PF07_0040) or (PF10_0379) or (PF14_0017) or (PF14_0737) or (PF14_0738)

83. lysophospholipase
   2-Acyl-sn-glycero-3-phosphoethanolamine-n-C140 + Phosphatidylglycerol-ditetradecanoyl-n-C140 -> acyl-phosphatidylglycerol-n-C140 + sn-Glycero-3-phosphoethanolamine  (cyto)
   Genes: (PF07_0005) or (PF07_0040) or (PF10_0379) or (PF14_0017) or (PF14_0737) or (PF14_0738)

84. lysophospholipase
   2-Acyl-sn-glycero-3-phosphoethanolamine-n-C141 + Phosphatidylglycerol-ditetradec-7-enoyl-n-C141 -> acyl-phosphatidylglycerol-n-C141 + sn-Glycero-3-phosphoethanolamine  (cyto)
   Genes: (PF07_0005) or (PF07_0040) or (PF10_0379) or (PF14_0017) or (PF14_0737) or (PF14_0738)

85. lysophospholipase
   2-Acyl-sn-glycero-3-phosphoethanolamine-n-C160 + Phosphatidylglycerol-dihexadecanoyl-n-C160 -> acyl-phosphatidylglycerol-n-C160 + sn-Glycero-3-phosphoethanolamine  (cyto)
   Genes: (PF07_0005) or (PF07_0040) or (PF10_0379) or (PF14_0017) or (PF14_0737) or (PF14_0738)

86. lysophospholipase
   2-Acyl-sn-glycero-3-phosphoethanolamine-n-C161 + Phosphatidylglycerol-dihexadec-9-enoyl-n-C161 -> acyl-phosphatidylglycerol-n-C161 + sn-Glycero-3-phosphoethanolamine  (cyto)
   Genes: (PF07_0005) or (PF07_0040) or (PF10_0379) or (PF14_0017) or (PF14_0737) or (PF14_0738)

87. lysophospholipase
   2-Acyl-sn-glycero-3-phosphoethanolamine-n-C180 + Phosphatidylglycerol-dioctadecanoyl-n-C180 -> acyl-phosphatidylglycerol-n-C180 + sn-Glycero-3-phosphoethanolamine  (cyto)
   Genes: (PF07_0005) or (PF07_0040) or (PF10_0379) or (PF14_0017) or (PF14_0737) or (PF14_0738)

88. lysophospholipase
   2-Acyl-sn-glycero-3-phosphoethanolamine-n-C181 + Phosphatidylglycerol-dioctadec-11-enoyl-n-C181 -> acyl-phosphatidylglycerol-n-C181 + sn-Glycero-3-phosphoethanolamine  (cyto)
   Genes: (PF07_0005) or (PF07_0040) or (PF10_0379) or (PF14_0017) or (PF14_0737) or (PF14_0738)

89. lysophospholipase
   2-Acyl-sn-glycero-3-phosphoglycerol-n-C120 + Phosphatidylglycerol-didodecanoyl-n-C120 -> acyl-phosphatidylglycerol-n-C120 + Glycerophosphoglycerol  (cyto)
   Genes: (PF07_0005) or (PF07_0040) or (PF10_0379) or (PF14_0017) or (PF14_0737) or (PF14_0738)

90. lysophospholipase
   2-Acyl-sn-glycero-3-phosphoglycerol-n-C140 + Phosphatidylglycerol-ditetradecanoyl-n-C140 -> acyl-phosphatidylglycerol-n-C140 + Glycerophosphoglycerol  (cyto)
   Genes: (PF07_0005) or (PF07_0040) or (PF10_0379) or (PF14_0017) or (PF14_0737) or (PF14_0738)

91. lysophospholipase
   2-Acyl-sn-glycero-3-phosphoglycerol-n-C141 + Phosphatidylglycerol-ditetradec-7-enoyl-n-C141 -> acyl-phosphatidylglycerol-n-C141 + Glycerophosphoglycerol  (cyto)
   Genes: (PF07_0005) or (PF07_0040) or (PF10_0379) or (PF14_0017) or (PF14_0737) or (PF14_0738)

92. lysophospholipase
   2-Acyl-sn-glycero-3-phosphoglycerol-n-C160 + Phosphatidylglycerol-dihexadecanoyl-n-C160 -> acyl-phosphatidylglycerol-n-C160 + Glycerophosphoglycerol  (cyto)
   Genes: (PF07_0005) or (PF07_0040) or (PF10_0379) or (PF14_0017) or (PF14_0737) or (PF14_0738)

93. lysophospholipase
   2-Acyl-sn-glycero-3-phosphoglycerol-n-C161 + Phosphatidylglycerol-dihexadec-9-enoyl-n-C161 -> acyl-phosphatidylglycerol-n-C161 + Glycerophosphoglycerol  (cyto)
   Genes: (PF07_0005) or (PF07_0040) or (PF10_0379) or (PF14_0017) or (PF14_0737) or (PF14_0738)

94. lysophospholipase
   2-Acyl-sn-glycero-3-phosphoglycerol-n-C180 + Phosphatidylglycerol-dioctadecanoyl-n-C180 -> acyl-phosphatidylglycerol-n-C180 + Glycerophosphoglycerol  (cyto)
   Genes: (PF07_0005) or (PF07_0040) or (PF10_0379) or (PF14_0017) or (PF14_0737) or (PF14_0738)

95. Lysophospholipase L2 (acyltransferase, 2-acyl-glycerophosphoglycerol, n-C18:1)
   2-Acyl-sn-glycero-3-phosphoglycerol-n-C181 + Phosphatidylglycerol-dioctadec-11-enoyl-n-C181 -> acyl-phosphatidylglycerol-n-C181 + Glycerophosphoglycerol  (cyto)
   Genes: (PF07_0005) or (PF07_0040) or (PF10_0379) or (PF14_0017) or (PF14_0737) or (PF14_0738)

96. diacylglycerol kinase
   1-2-Diacyl-sn-glycerol-didodecanoyl-n-C120 + ATP -> ADP + H + 1-2-didodecanoyl-sn-glycerol-3-phosphate  (cyto)
   Genes: (PF14_0681) or (PFI1485c)

97. phospholipase A2, EC 3.1.1.4
   H2O + 1-2-didodecanoyl-sn-glycerol-3-phosphate -> 1-dodecanoyl-sn-glycerol-3-phosphate + Dodecanoate-n-C120 + H  (cyto)
   Genes: PFB0410c

98. lysophospholipase, EC 3.1.1.5
   1-dodecanoyl-sn-glycerol-3-phosphate + H2O -> Dodecanoate-n-C120 + Glycerol-3-phosphate + H  (cyto)
   Genes: (PF07_0005) or (PF07_0040) or (PF10_0379) or (PF14_0017) or (PF14_0737) or (PF14_0738)

99. phosphatidate phosphatase
   H2O + 1-2-didodecanoyl-sn-glycerol-3-phosphate -> 1-2-Diacyl-sn-glycerol-didodecanoyl-n-C120 + Phosphate  (cyto)
   Genes: PFC0995c

100. phosphatidate phosphatase
   H2O + 1-2-didodecanoyl-sn-glycerol-3-phosphate -> 1-2-Diacyl-sn-glycerol-didodecanoyl-n-C120 + Phosphate  (cyto)
   Genes: PFC0995c

101. diacylglycerol kinase
   1-2-Diacyl-sn-glycerol-ditetradecanoyl-n-C140 + ATP -> ADP + H + 1-2-ditetradecanoyl-sn-glycerol-3-phosphate  (cyto)
   Genes: (PF14_0681) or (PFI1485c)

102. phospholipase A2, EC 3.1.1.4
   H2O + 1-2-ditetradecanoyl-sn-glycerol-3-phosphate -> 1-tetradecanoyl-sn-glycerol-3-phosphate + H + tetradecanoate-n-C140  (cyto)
   Genes: PFB0410c

103. lysophospholipase, EC 3.1.1.5
   1-tetradecanoyl-sn-glycerol-3-phosphate + H2O -> Glycerol-3-phosphate + H + tetradecanoate-n-C140  (cyto)
   Genes: (PF07_0005) or (PF07_0040) or (PF10_0379) or (PF14_0017) or (PF14_0737) or (PF14_0738)

104. phosphatidate phosphatase
   H2O + 1-2-ditetradecanoyl-sn-glycerol-3-phosphate -> 1-2-Diacyl-sn-glycerol-ditetradecanoyl-n-C140 + Phosphate  (cyto)
   Genes: PFC0995c

105. phosphatidate phosphatase
   H2O + 1-2-ditetradecanoyl-sn-glycerol-3-phosphate -> 1-2-Diacyl-sn-glycerol-ditetradecanoyl-n-C140 + Phosphate  (cyto)
   Genes: PFC0995c

106. diacylglycerol kinase
   1-2-Diacyl-sn-glycerol-ditetradec-7-enoyl-n-C141 + ATP -> ADP + H + 1-2-ditetradec-7-enoyl-sn-glycerol-3-phosphate  (cyto)
   Genes: (PF14_0681) or (PFI1485c)

107. phospholipase A2, EC 3.1.1.4
   H2O + 1-2-ditetradec-7-enoyl-sn-glycerol-3-phosphate -> 1-tetradec-7-enoyl-sn-glycerol-3-phosphate + H + tetradecenoate-n-C141  (cyto)
   Genes: PFB0410c

108. lysophospholipase, EC 3.1.1.5
   1-tetradec-7-enoyl-sn-glycerol-3-phosphate + H2O -> Glycerol-3-phosphate + H + tetradecenoate-n-C141  (cyto)
   Genes: (PF07_0005) or (PF07_0040) or (PF10_0379) or (PF14_0017) or (PF14_0737) or (PF14_0738)

109. phosphatidate phosphatase
   H2O + 1-2-ditetradec-7-enoyl-sn-glycerol-3-phosphate -> 1-2-Diacyl-sn-glycerol-ditetradec-7-enoyl-n-C141 + Phosphate  (cyto)
   Genes: PFC0995c

110. phosphatidate phosphatase
   H2O + 1-2-ditetradec-7-enoyl-sn-glycerol-3-phosphate -> 1-2-Diacyl-sn-glycerol-ditetradec-7-enoyl-n-C141 + Phosphate  (cyto)
   Genes: PFC0995c

111. diacylglycerol kinase, EC 2.7.1.107
   1-2-Diacyl-sn-glycerol-dihexadecanoyl-n-C160 + ATP -> ADP + H + 1-2-dihexadecanoyl-sn-glycerol-3-phosphate  (cyto)
   Genes: (PF14_0681) or (PFI1485c)

112. phospholipase A2, EC 3.1.1.4
   H2O + 1-2-dihexadecanoyl-sn-glycerol-3-phosphate -> 1-hexadecanoyl-sn-glycerol-3-phosphate + H + Hexadecanoate-n-C160  (cyto)
   Genes: PFB0410c

113. lysophospholipase, EC 3.1.1.5
   1-hexadecanoyl-sn-glycerol-3-phosphate + H2O -> Glycerol-3-phosphate + H + Hexadecanoate-n-C160  (cyto)
   Genes: (PF07_0005) or (PF07_0040) or (PF10_0379) or (PF14_0017) or (PF14_0737) or (PF14_0738)

114. phosphatidate phosphatase, EC 3.1.3.4
   H2O + 1-2-dihexadecanoyl-sn-glycerol-3-phosphate -> 1-2-Diacyl-sn-glycerol-dihexadecanoyl-n-C160 + Phosphate  (cyto)
   Genes: PFC0995c

115. phosphatidate phosphatase, EC 3.1.3.4
   H2O + 1-2-dihexadecanoyl-sn-glycerol-3-phosphate -> 1-2-Diacyl-sn-glycerol-dihexadecanoyl-n-C160 + Phosphate  (cyto)
   Genes: PFC0995c

116. diacylglycerol kinase
   1-2-Diacyl-sn-glycerol-dihexadec-9-enoyl-n-C161 + ATP -> ADP + H + 1-2-dihexadec-9-enoyl-sn-glycerol-3-phosphate  (cyto)
   Genes: (PF14_0681) or (PFI1485c)

117. phospholipase A2
   H2O + 1-2-dihexadec-9-enoyl-sn-glycerol-3-phosphate -> 1-hexadec-9-enoyl-sn-glycerol-3-phosphate + H + Hexadecenoate-n-C161  (cyto)
   Genes: PFB0410c

118. lysophospholipase
   1-hexadec-9-enoyl-sn-glycerol-3-phosphate + H2O -> Glycerol-3-phosphate + H + Hexadecenoate-n-C161  (cyto)
   Genes: (PF07_0005) or (PF07_0040) or (PF10_0379) or (PF14_0017) or (PF14_0737) or (PF14_0738)

119. phosphatidate phosphatase
   H2O + 1-2-dihexadec-9-enoyl-sn-glycerol-3-phosphate -> 1-2-Diacyl-sn-glycerol-dihexadec-9-enoyl-n-C161 + Phosphate  (cyto)
   Genes: PFC0995c

120. phosphatidate phosphatase
   H2O + 1-2-dihexadec-9-enoyl-sn-glycerol-3-phosphate -> 1-2-Diacyl-sn-glycerol-dihexadec-9-enoyl-n-C161 + Phosphate  (cyto)
   Genes: PFC0995c

121. diacylglycerol kinase
   1-2-Diacyl-sn-glycerol-dioctadecanoyl-n-C180 + ATP -> ADP + H + 1-2-dioctadecanoyl-sn-glycerol-3-phosphate  (cyto)
   Genes: (PF14_0681) or (PFI1485c)

122. phospholipase A2, EC 3.1.1.4
   H2O + 1-2-dioctadecanoyl-sn-glycerol-3-phosphate -> 1-octadecanoyl-sn-glycerol-3-phosphate + H + octadecanoate-n-C180  (cyto)
   Genes: PFB0410c

123. lysophospholipase, EC 3.1.1.5
   1-octadecanoyl-sn-glycerol-3-phosphate + H2O -> Glycerol-3-phosphate + H + octadecanoate-n-C180  (cyto)
   Genes: (PF07_0005) or (PF07_0040) or (PF10_0379) or (PF14_0017) or (PF14_0737) or (PF14_0738)

124. phosphatidate phosphatase
   H2O + 1-2-dioctadecanoyl-sn-glycerol-3-phosphate -> 1-2-Diacyl-sn-glycerol-dioctadecanoyl-n-C180 + Phosphate  (cyto)
   Genes: PFC0995c

125. phosphatidate phosphatase
   H2O + 1-2-dioctadecanoyl-sn-glycerol-3-phosphate -> 1-2-Diacyl-sn-glycerol-dioctadecanoyl-n-C180 + Phosphate  (cyto)
   Genes: PFC0995c

126. diacylglycerol kinase
   1-2-Diacyl-sn-glycerol-dioctadec-11-enoyl-n-C181 + ATP -> ADP + H + 1-2-dioctadec-11-enoyl-sn-glycerol-3-phosphate  (cyto)
   Genes: (PF14_0681) or (PFI1485c)

127. phospholipase A2
   H2O + 1-2-dioctadec-11-enoyl-sn-glycerol-3-phosphate -> 1-octadec-11-enoyl-sn-glycerol-3-phosphate + H + octadecenoate-n-C181  (cyto)
   Genes: PFB0410c

128. lysophospholipase
   1-octadec-11-enoyl-sn-glycerol-3-phosphate + H2O -> Glycerol-3-phosphate + H + octadecenoate-n-C181  (cyto)
   Genes: (PF07_0005) or (PF07_0040) or (PF10_0379) or (PF14_0017) or (PF14_0737) or (PF14_0738)

129. phosphatidate phosphatase
   H2O + 1-2-dioctadec-11-enoyl-sn-glycerol-3-phosphate -> 1-2-Diacyl-sn-glycerol-dioctadec-11-enoyl-n-C181 + Phosphate  (cyto)
   Genes: PFC0995c

130. phosphatidate phosphatase
   H2O + 1-2-dioctadec-11-enoyl-sn-glycerol-3-phosphate -> 1-2-Diacyl-sn-glycerol-dioctadec-11-enoyl-n-C181 + Phosphate  (cyto)
   Genes: PFC0995c

Subsystem: Lipids UtilizationPhospholipids